One subsystem of 1041522.3 (emmamglass/ProbioticsAndWomensHealth), a genome-scale metabolic model of Mycobacterium colombiense CECT 3035: 8 reactions and 10 genes.
The model file names no subsystems; reactions are grouped by the subsystem or pathway that their identifiers have in BiGG, VMH, KEGG or MetaCyc, so a group may be only a fragment of its pathway.
Gene identifiers with a prefix, such as mit:OCO_46600, appear to be sequence matches in KEGG and can belong to other species.

- Pyruvate + H+ + Glyceraldehyde3-phosphate → 1-deoxy-D-xylulose5-phosphate + CO2 in the cytosol. 1-Deoxy-D-Xylulose-5-Phosphate Synthase (EC 2.2.1.7), encoded by mpa:MAP_2803c.
- Glycine → Iminoglycine + 2 H+ in the cytosol. glycine oxidase (EC 1.4.3.19), encoded by mit:OCO_46600.
- Toxopyrimidine + ATP ⇌ ADP + H+ + 4-Amino-5-phosphomethyl-2-methylpyrimidine in the cytosol. Hydroxymethylpyrimidine Kinase (Phosphorylating) (EC 2.7.1.49), encoded by mshg:MSG_00631.
- 4-Amino-5-phosphomethyl-2-methylpyrimidine + ATP ⇌ ADP + 4-Amino-2-methyl-5-diphosphomethylpyrimidine in the cytosol. Hydroxymethylpyrimidine Phosphokinase (EC 2.7.4.7), encoded by mshg:MSG_00631.
- 4-Methyl-5--2-phosphoethyl-thiazole + 4-Amino-2-methyl-5-diphosphomethylpyrimidine + H+ ⇌ Thiamine phosphate + PPi in the cytosol. Tmp-Ppase (EC 2.5.1.3), encoded by mia:OCU_46320 or pbk:Back11_63430.
- H2O + Thiamine phosphate → Thiamin + Phosphate + H+ in the cytosol. Rxnqt-4191.D (EC 3.1.3.-, 3.1.3.100, 3.1.3.2), encoded by mmal:CKJ54_19165 or llm:llmg_1854 or psuu:Psuf_007680.
- H2O + TPP ⇌ Phosphate + H+ + Thiamine phosphate in the cytosol. Thiamin Diphosphate Phosphohydrolase (EC 3.6.1.15), encoded by mmal:CKJ54_19165 or psuu:Psuf_007680.
- ATP + Thiamine phosphate → ADP + TPP in the cytosol. ATP:thiamin-phosphate phosphotransferase (EC 2.7.4.16), encoded by aad:TC41_0491 or mmal:CKJ54_17275.

Genes: mia:OCU_46320, pbk:Back11_63430, mmal:CKJ54_19165, llm:llmg_1854, psuu:Psuf_007680, mpa:MAP_2803c, mit:OCO_46600, mshg:MSG_00631, aad:TC41_0491, mmal:CKJ54_17275

Subsystem: Thiamine metabolism